Fructose and mannose metabolism in Homo sapiens
Subsystem of ASYN (opencobra/COBRA.papers), a genome-scale metabolic model of Homo sapiens. It holds 10 reactions and 15 genes.

1. D-Sorbitol Reductase (SBTR), EC 1.1.1.21
   H+ + NADPH + D-Glucose → NADP+ + D-Sorbitol  (cytosol)
   Genes: AKR7A2 or AKR1A1 or AKR1B1 or AKR1A1
   Evidence: PMID 12071861, 9823300

2. D-Sorbitol Dehydrogenase (D-Fructose Producing) (SBTD_D2), EC 1.1.1.14
   NAD+ + D-Sorbitol → H+ + NADH + D-Fructose  (cytosol)
   Genes: SORD
   Evidence: PMID 14965227

3. Ketohexokinase (KHK), EC 2.7.1.3
   ATP + D-Fructose → H+ + ADP + D-Fructose 1-Phosphate  (cytosol)
   Genes: KHK or KHK

4. D-Fructose 1-Phosphate D-Glyceraldehyde-3-Phosphate-Lyase (FBA2), EC 4.1.2.13
   D-Fructose 1-Phosphate ⇌ Dihydroxyacetone Phosphate + D-Glyceraldehyde  (cytosol)
   Genes: ALDOA or ALDOA or ALDOA or ALDOB or ALDOC

5. Triokinase (TRIOK), EC 2.7.1.28
   ATP + D-Glyceraldehyde → H+ + ADP + Glyceraldehyde 3-Phosphate  (cytosol)

6. Hexokinase (r0357), EC 2.7.1.1
   Iinosine-5'-Triphosphate + D-Fructose → H+ + Inosine-5'-Diphosphate + D-Fructose 6-Phosphate  (cytosol)
   Genes: HK1 or HK2 or HK3
   Evidence: PMID 16906315, 7061426, 7150652, 8717435

7. UTP:D-Fructose-6-Phosphate 1-Phosphotransferase (r0191), EC 2.7.1.11
   Uridine-5'-TrIphosphate + D-Fructose 6-Phosphate → H+ + Uridine Diphosphate + D-Fructose 1,6-Bisphosphate  (cytosol)
   Genes: PFKL
   Evidence: PMID 11945275, 4276999

8. Mannose-6-Phosphate Isomerase (MAN6PI), EC 5.3.1.8
   D-Mannose 6-Phosphate ⇌ D-Fructose 6-Phosphate  (cytosol)
   Genes: MPI

9. Hexokinase (r0358), EC 2.7.1.1
   Deoxyadenosine Triphosphate + D-Fructose → H+ + Deoxyadenosine Diphosphate + D-Fructose 6-Phosphate  (cytosol)
   Genes: HK1 or HK2 or HK3
   Evidence: PMID 16906315, 7061426, 7150652, 8717435

10. Hexokinase (D-Fructose:ATP) (HEX7), EC 2.7.1.1
   ATP + D-Fructose → H+ + ADP + D-Fructose 6-Phosphate  (cytosol)
   Genes: GCK or GCK or HK1 or HK1 or HK3 or HK1 or HK2 or GCK or HK1 or HKDC1 or HK1
   Note: D-Glucose, D-mannose, D-fructose, sorbitol and D-glucosamine can act as acceptors; ITP and dATP can act as donors. The liver isoenzyme has sometimes been called glucokinase. Same as 2.7.1.4